One subsystem of Lactobacillus collinoides DSM 20515 = JCM 1123 (Tjmoutinho/Lactobacillus), a genome-scale metabolic model of Secundilactobacillus collinoides DSM 20515 = JCM 1123: 4 reactions and 11 genes.
The model file names no subsystems; reactions are grouped by the subsystem or pathway that their identifiers have in BiGG, VMH, KEGG or MetaCyc, so a group may be only a fragment of its pathway.

1. Palmitoyl-CoA:retinol O-acyltransferase, EC 2.3.1.76
   Palmitoyl-CoA + Retinol ⇌ CoA + Retinol palmitate  (cytosol)
   Genes: 1423733_._4_._peg_._2366

2. Acyl-CoA:retinol O-acyltransferase, EC 2.3.1.76
   Retinol + Acyl-CoA ⇌ CoA + H+ + Retinyl ester  (cytosol)
   Genes: 1423733_._4_._peg_._2366

3. Retinol:NAD+ oxidoreductase, EC 1.1.1.1, 1.1.1.105
   NAD + Retinol ⇌ NADH + H+ + Retinal  (cytosol)
   Genes: 1423733_._4_._peg_._2161 or 1423733_._4_._peg_._253 or 1423733_._4_._peg_._2698 or 1423733_._4_._peg_._2861 or 1423733_._4_._peg_._3019 or 1423733_._4_._peg_._3222 or 1423733_._4_._peg_._358 or 1423733_._4_._peg_._359 or 1423733_._4_._peg_._393 or 1423733_._4_._peg_._460

4. Palmitoyl-CoA:retinol O-acyltransferase, EC 2.3.1.76
   Palmitoyl-CoA + 11-cis-Retinol ⇌ CoA + 11-cis-Retinyl palmitate  (cytosol)
   Genes: 1423733_._4_._peg_._2366

Genes: 1423733_._4_._peg_._2366, 1423733_._4_._peg_._2161, 1423733_._4_._peg_._253, 1423733_._4_._peg_._2698, 1423733_._4_._peg_._2861, 1423733_._4_._peg_._3019, 1423733_._4_._peg_._3222, 1423733_._4_._peg_._358, 1423733_._4_._peg_._359, 1423733_._4_._peg_._393, 1423733_._4_._peg_._460

Subsystem: Retinol metabolism